Path2Models BMID000000141584: One carbon pool by folate
Organism: Bacillus thuringiensis subsp. finitimus (strain YBT-020)
22 reactions and 14 genes.
The model assigns no subsystems; reactions are grouped by the KEGG pathway of their KEGG reaction, so a group may be only a fragment of its pathway. Arrows are two-way because the pipeline did not curate directions.

reaction | equation | compartment | EC | gene rule | PMID
MNXR5095_i: 5,10-Methylenetetrahydrofolate:dUMP C-methyltransferase | (6R)-5,10-methylenetetrahydrofolate + dUMP <-> dTMP + dihydrofolate(2-) | intracellular | 2.1.1.45 | YBT020_11460 | -
MNXR14705_i: 5,6,7,8-tetrahydrofolate:NAD+ oxidoreductase | H(+) + NADH(2-) + dihydrofolate(2-) <-> (6S)-5,6,7,8-tetrahydrofolate + NAD(+) | intracellular | 1.5.1.3 | YBT020_11465 | -
MNXR14999_i: dihydrofolate:NAD+ oxidoreductase | H(+) + NADH(2-) + folate <-> dihydrofolate(2-) + NAD(+) | intracellular | 1.5.1.3 | YBT020_11465 | -
MNXR1561_i: 5,6,7,8-tetrahydrofolate:NADP+ oxidoreductase | H(+) + dihydrofolate(2-) + NADPH <-> NADP(+) + (6S)-5,6,7,8-tetrahydrofolate | intracellular | 1.5.1.3 | YBT020_11465 | -
MNXR2269_i: dihydrofolate:NADP+ oxidoreductase | H(+) + NADPH + folate <-> dihydrofolate(2-) + NADP(+) | intracellular | 1.5.1.3 | YBT020_11465 | -
MNXR3642_i: 5,10-methylenetetrahydrofolate:NADP+ oxidoreductase | (6R)-5,10-methylenetetrahydrofolate + NADP(+) <-> (6R)-5,10-methenyltetrahydrofolate + NADPH | intracellular | 1.5.1.5 | YBT020_20635 | -
MNXR15637_i: R04326 | H2O + N(1)-(5-phospho-D-ribosyl)glycinamide(1-) + (6R)-5,10-methenyltetrahydrofolate <-> 2 H(+) + N(2)-formyl-N(1)-(5-phospho-D-ribosyl)glycinamide(2-) + (6S)-5,6,7,8-tetrahydrofolate | intracellular | 2.1.2.2 | YBT020_01525 | -
MNXR2551_i: 10-Formyltetrahydrofolate:5'-phosphoribosylglycinamide formyltransferase | H(+) + N(2)-formyl-N(1)-(5-phospho-D-ribosyl)glycinamide(2-) + (6S)-5,6,7,8-tetrahydrofolate <-> 10-formyltetrahydrofolate(2-) + N(1)-(5-phospho-D-ribosyl)glycinamide(1-) | intracellular | 2.1.2.2 | YBT020_01525 or YBT020_01530 or YBT020_10895 | -
MNXR588_i: 10-Formyltetrahydrofolate:5'-phosphoribosyl-5-amino-4-imidazolecarboxamide formyltransferase | 10-formyltetrahydrofolate(2-) + 5-amino-1-(5-phospho-D-ribosyl)imidazole-4-carboxamide(2-) <-> 5-formamido-1-(5-phospho-D-ribosyl)imidazole-4-carboxamide(2-) + (6S)-5,6,7,8-tetrahydrofolate | intracellular | 2.1.2.3 | YBT020_01530 or YBT020_01525 or YBT020_10895 | -
MNXR2619_i: 5,10-Methylenetetrahydrofolate:glycine hydroxymethyltransferase | (6R)-5,10-methylenetetrahydrofolate + H2O + glycine <-> L-serine + (6S)-5,6,7,8-tetrahydrofolate | intracellular | 2.1.2.1 | YBT020_26505 or YBT020_20855 | -
MNXR55550_i: S-aminomethyldihydrolipoylprotein:(6S)-tetrahydrofolate aminomethyltransferase (ammonia-forming) | NH4(+) + dihydrolipoylprotein + (6R)-5,10-methylenetetrahydrofolate <-> (6S)-5,6,7,8-tetrahydrofolate + S(8)-aminomethyldihydrolipoylprotein | intracellular | 2.1.2.10 | YBT020_20855 or YBT020_26505 | -
MNXR3495_i: 5-Methyltetrahydrofolate:L-homocysteine S-methyltransferase | L-methionine zwitterion + (6S)-5,6,7,8-tetrahydrofolate <-> homocysteine zwitterion + 5-methyltetrahydrofolate(2-) | intracellular | 2.1.1.13, 2.1.1.14 | YBT020_20960 or YBT020_19690 or YBT020_20965 | -
MNXR55425_i: 10-Formyltetrahydrofolate:L-methionyl-tRNA N-formyltransferase | (6S)-5,6,7,8-tetrahydrofolate + N-formylmethionyl-tRNA(fMet) <-> 10-formyltetrahydrofolate(2-) + Met-tRNA(Met) | intracellular | 2.1.2.9 | YBT020_18980 | -
MNXR3641_i: 5,10-Methenyltetrahydrofolate 5-hydrolase (decyclizing) | H2O + (6R)-5,10-methenyltetrahydrofolate <-> H(+) + 10-formyltetrahydrofolate(2-) | intracellular | 3.5.4.9, 6.3.4.3 | YBT020_20635 | -
MNXR2319_i: Formate:tetrahydrofolate ligase (ADP-forming) | ATP + formate + (6S)-5,6,7,8-tetrahydrofolate <-> 10-formyltetrahydrofolate(2-) + ADP + phosphate | intracellular | 3.5.4.9, 6.3.4.3 | YBT020_10895 or YBT020_01525 or YBT020_01530 | -
MNXR14706_i: 5,6,7,8-tetrahydrofolate:NAD+ oxidoreductase | 2 H(+) + 2 NADH(2-) + folate <-> (6S)-5,6,7,8-tetrahydrofolate + 2 NAD(+) | intracellular | 1.5.1.3 | YBT020_11465 | -
MNXR3643_i: 5,10-methylenetetrahydrofolate:NAD+ oxidoreductase | (6R)-5,10-methylenetetrahydrofolate + NAD(+) <-> NADH(2-) + (6R)-5,10-methenyltetrahydrofolate | intracellular | 1.5.1.15, 1.5.1.5 | YBT020_20635 | -
MNXR55443_i: 5-Formyltetrahydrofolate cyclo-ligase (ADP-forming) | H(+) + ATP + 5-Formyltetrahydrofolate <-> H(+) + (6R)-5,10-methenyltetrahydrofolate + ADP + phosphate | intracellular | 6.3.3.2 | YBT020_21015 | -
MNXR55428_i: S-Aminomethyldihydrolipoylprotein:(6S)-tetrahydrofolate aminomethyltransferase (ammonia-forming) | H2O + (6R)-5,10-methenyltetrahydrofolate <-> H(+) + 5-Formyltetrahydrofolate | intracellular | 2.1.2.10 | YBT020_20855 | -
MNXR14707_i: 5,6,7,8-tetrahydrofolate:NADP+ oxidoreductase | 2 H(+) + 2 NADPH + folate <-> 2 NADP(+) + (6S)-5,6,7,8-tetrahydrofolate | intracellular | 1.5.1.3 | YBT020_11465 | -
MNXR32839_i: 5-Formiminotetrahydrofolate:L-glutamate N-formiminotransferase | L-glutamate + 5-formimidoyltetrahydrofolate(2-) <-> N-formimidoyl-L-glutamate(1-) + (6S)-5,6,7,8-tetrahydrofolate | intracellular | 2.1.2.5, 4.3.1.4 | YBT020_17895 | -
MNXR14750_i: 5,10-Methylenetetrahydrofolate:D-alanine 2-hydroxymethyltransferase | D-alanine zwitterion + (6R)-5,10-methylenetetrahydrofolate + H2O <-> 2-methylserine zwitterion + (6S)-5,6,7,8-tetrahydrofolate | intracellular | 2.1.2.7 | YBT020_20855 or YBT020_26505 | -